AGORA 1.03 Mycoplasma pneumoniae 309: Pyrimidine catabolism
Organism: Mycoplasma pneumoniae 309
3 reactions and 2 genes.

1. Cytidine Deaminase, EC 3.5.4.5
   Cytidine + H2O + H+ → Ammonium + Uridine  (cytosol)
   Genes: g.24310.CDS.513

2. Deoxycytidine Deaminase, EC 3.5.4.5
   Deoxycytidine + H2O + H+ → Deoxyuridine + Ammonium  (cytosol)
   Genes: g.24310.CDS.513

3. Thymidine Phosphorylase, EC 2.4.2.2, 2.4.2.4
   phosphate + Thymidine ⇌ 2-Deoxy-D-ribose 1-phosphate + Thymine  (cytosol)
   Genes: g.24310.CDS.397